kbase_com (YunliEricHsieh/IMIC): Transport (part 13 of 13)
Organism: an organism or community that the file does not name
2984 reactions and 2546 genes.
The model file names no subsystems; reactions are grouped by the subsystem or pathway that their identifiers have in BiGG, VMH, KEGG or MetaCyc, so a group may be only a fragment of its pathway.

2656. MNXR102874_c8
   3 Na+ [extracellular space] + Phosphate [extracellular space] => MNXM9 [cytosol_8] + 3 MNXM27 [cytosol_8]
   Genes: HLX50_21885

2657. MNXR102090_c8
   O2 [extracellular space] => MNXM735438 [cytosol_8]
   Genes: HLX50_11870

2658. MNXR96810_c8
   CO2 [extracellular space] => MNXM13 [cytosol_8]
   Genes: HLX50_12165

2659. MNXR96810_c8_r
   MNXM13 [cytosol_8] => CO2 [extracellular space]
   Genes: HLX50_20145 or HLX50_07235 or (HLX50_22625 and HLX50_15100)

2660. export_MNXM13_8
   MNXM13 [cytosol_8] => CO2 [extracellular space]

2661. MNXR98641_c8
   H2O [extracellular space] => H2O [cytosol_8]
   Genes: HLX50_20050

2662. MNXR100951_c8
   H+ [extracellular space] + K+ [extracellular space] => MNXM1 [cytosol_8] + MNXM95 [cytosol_8]
   Genes: HLX50_20145 or HLX50_07235 or (HLX50_15100 and HLX50_22625)

2663. MNXR98641_c8_r
   H2O [cytosol_8] => H2O [extracellular space]
   Genes: HLX50_20085 or HLX50_22525

2664. export_MNXM1214_8
   MNXM1214 [cytosol_8] => MNXM1214 [extracellular space]

2665. export_MNXM159_8
   MNXM159 [cytosol_8] => MNXM159 [extracellular space]

2666. export_MNXM26_8
   MNXM26 [cytosol_8] => MNXM26 [extracellular space]

2667. export_MNXM652_8
   MNXM652 [cytosol_8] => MNXM652 [extracellular space]

2668. export_MNXM75_8
   MNXM75 [cytosol_8] => MNXM75 [extracellular space]

2669. MNXR101950_c12
   NH3 [extracellular space] => MNXM729302 [cytosol_12]
   Genes: HLV32_RS06030

2670. MNXR101950_c12_r
   MNXM729302 [cytosol_12] => NH3 [extracellular space]
   Genes: HLV32_RS00160

2671. MNXR102874_c12
   3 Na+ [extracellular space] + Phosphate [extracellular space] => MNXM9 [cytosol_12] + 3 MNXM27 [cytosol_12]
   Genes: HLV32_RS06735

2672. MNXR102090_c12
   O2 [extracellular space] => MNXM735438 [cytosol_12]
   Genes: HLV32_RS01350

2673. export_MNXM735438_12
   MNXM735438 [cytosol_12] => O2 [extracellular space]

2674. MNXR96810_c12
   CO2 [extracellular space] => MNXM13 [cytosol_12]
   Genes: HLV32_RS11015 and HLV32_RS12870 and HLV32_RS01175 and HLV32_RS06335 and HLV32_RS06340

2675. MNXR96810_c12_r
   MNXM13 [cytosol_12] => CO2 [extracellular space]
   Genes: HLV32_RS11675 or HLV32_RS07400 or HLV32_RS07400 or HLV32_RS07410

2676. export_MNXM13_12
   MNXM13 [cytosol_12] => CO2 [extracellular space]

2677. MNXR98641_c12
   H2O [extracellular space] => H2O [cytosol_12]
   Genes: HLV32_RS04235

2678. MNXR97980_c12
   MNXM1108092 [cytosol_12] => MNXM1108092 [extracellular space]
   Genes: HLV32_RS04650

2679. MNXR101681_c12
   H+ [extracellular space] + Mn2+ [extracellular space] => MNXM1 [cytosol_12] + MNXM2255 [cytosol_12]
   Genes: HLV32_RS08555

2680. MNXR100950_c12
   K+ [extracellular space] => MNXM95 [cytosol_12]
   Genes: HLV32_RS01925

2681. MNXR98641_c12_r
   H2O [cytosol_12] => H2O [extracellular space]
   Genes: HLV32_RS07090

2682. export_MNXM1108092_12
   MNXM1108092 [cytosol_12] => MNXM1108092 [extracellular space]

2683. export_MNXM11_12
   MNXM11 [cytosol_12] => MNXM11 [extracellular space]

2684. export_MNXM1214_12
   MNXM1214 [cytosol_12] => MNXM1214 [extracellular space]

2685. export_MNXM26_12
   MNXM26 [cytosol_12] => MNXM26 [extracellular space]

2686. export_MNXM4019_12
   MNXM4019 [cytosol_12] => MNXM4019 [extracellular space]

2687. export_MNXM75_12
   MNXM75 [cytosol_12] => MNXM75 [extracellular space]

2688. export_MNXM959_12
   MNXM959 [cytosol_12] => MNXM959 [extracellular space]

2689. MNXR101993_c5
   H+ [extracellular space] + MNXM732398 [extracellular space] => MNXM1 [cytosol_5] + MNXM732398 [cytosol_5]
   Genes: HLX47_RS10235 or HLX47_RS07730 or HLX47_RS08180 or HLX47_RS08180 or HLX47_RS08175 or HLX47_RS09665 or HLX47_RS09670

2690. MNXR137933_c5
   3 H+ [extracellular space] + MNXM732398 [cytosol_5] + MNXM11247 [cytosol_5] => H2O [cytosol_5] + MNXM107 [cytosol_5] + MNXM11246 [cytosol_5]
   Genes: HLX47_RS10310

2691. MNXR102874_c5
   3 Na+ [extracellular space] + Phosphate [extracellular space] => MNXM9 [cytosol_5] + 3 MNXM27 [cytosol_5]

2692. MNXR102090_c5
   O2 [extracellular space] => MNXM735438 [cytosol_5]
   Genes: HLX47_RS13345

2693. export_MNXM735438_5
   MNXM735438 [cytosol_5] => O2 [extracellular space]

2694. MNXR96810_c5
   CO2 [extracellular space] => MNXM13 [cytosol_5]
   Genes: HLX47_RS11560 or HLX47_RS02845 or HLX47_RS10785

2695. MNXR96810_c5_r
   MNXM13 [cytosol_5] => CO2 [extracellular space]
   Genes: HLX47_RS03350

2696. export_MNXM13_5
   MNXM13 [cytosol_5] => CO2 [extracellular space]

2697. MNXR98641_c5
   H2O [extracellular space] => H2O [cytosol_5]
   Genes: HLX47_RS09620

2698. MNXR101681_c5
   H+ [extracellular space] + Mn2+ [extracellular space] => MNXM1 [cytosol_5] + MNXM2255 [cytosol_5]
   Genes: HLX47_RS08920

2699. MNXR100950_c5
   K+ [extracellular space] => MNXM95 [cytosol_5]
   Genes: HLX47_RS08920

2700. MNXR100950_c5_r
   MNXM95 [cytosol_5] => K+ [extracellular space]
   Genes: HLX47_RS08210

2701. MNXR98641_c5_r
   H2O [cytosol_5] => H2O [extracellular space]
   Genes: HLX47_RS06815 and HLX47_RS06235 and HLX47_RS03720 and HLX47_RS12765 and HLX47_RS01900 and HLX47_RS09820 and HLX47_RS06170

2702. export_MNXM1214_5
   MNXM1214 [cytosol_5] => MNXM1214 [extracellular space]

2703. export_MNXM153_5
   MNXM153 [cytosol_5] => MNXM153 [extracellular space]

2704. MNXR94846_e1_r
   MNXM153 [extracellular space] => MNXM153 [cytosol_1]
   Genes: HLX43_06395

2705. MNXR94846_e11_r
   MNXM153 [extracellular space] => MNXM153 [cytosol_11]

2706. export_MNXM26_5
   MNXM26 [cytosol_5] => MNXM26 [extracellular space]

2707. export_MNXM593_5
   MNXM593 [cytosol_5] => MNXM593 [extracellular space]

2708. export_MNXM75_5
   MNXM75 [cytosol_5] => MNXM75 [extracellular space]

2709. export_MNXM943_5
   MNXM943 [cytosol_5] => MNXM943 [extracellular space]

2710. MNXR104805_c13
   2 H+ [extracellular space] + MNXM10 [cytosol_13] + MNXM5 [cytosol_13] => MNXM8 [cytosol_13] + 2 MNXM1 [cytosol_13] + MNXM738702 [cytosol_13]
   Genes: HLV40_RS06715

2711. MNXR101950_c13
   NH3 [extracellular space] => MNXM729302 [cytosol_13]
   Genes: HLV40_RS11125 and HLV40_RS11130

2712. MNXR101950_c13_r
   MNXM729302 [cytosol_13] => NH3 [extracellular space]
   Genes: HLV40_RS13875

2713. MNXR101993_c13
   H+ [extracellular space] + MNXM732398 [extracellular space] => MNXM1 [cytosol_13] + MNXM732398 [cytosol_13]
   Genes: HLV40_RS07430

2714. MNXR137933_c13
   3 H+ [extracellular space] + MNXM732398 [cytosol_13] + MNXM11247 [cytosol_13] => H2O [cytosol_13] + MNXM107 [cytosol_13] + MNXM11246 [cytosol_13]
   Genes: HLV40_RS11605

2715. MNXR102090_c13
   O2 [extracellular space] => MNXM735438 [cytosol_13]
   Genes: HLV40_RS00560

2716. MNXR96810_c13
   CO2 [extracellular space] => MNXM13 [cytosol_13]
   Genes: HLV40_RS12555

2717. MNXR98641_c13
   H2O [extracellular space] => H2O [cytosol_13]
   Genes: HLV40_RS01270

2718. MNXR100951_c13
   H+ [extracellular space] + K+ [extracellular space] => MNXM1 [cytosol_13] + MNXM95 [cytosol_13]
   Genes: HLV40_RS02545

2719. MNXR99522_c13
   fe3 [extracellular space] => MNXM726712 [cytosol_13]
   Genes: HLV40_RS07795

2720. MNXR101681_c13
   H+ [extracellular space] + Mn2+ [extracellular space] => MNXM1 [cytosol_13] + MNXM2255 [cytosol_13]
   Genes: HLV40_RS13170 or (HLV40_RS05740 and HLV40_RS13170)

2721. MNXR98641_c13_r
   H2O [cytosol_13] => H2O [extracellular space]
   Genes: HLV40_RS02675

2722. export_MNXM26_13
   MNXM26 [cytosol_13] => MNXM26 [extracellular space]

2723. export_MNXM39_13
   MNXM39 [cytosol_13] => Formate [extracellular space]

2724. export_MNXM75_13
   MNXM75 [cytosol_13] => MNXM75 [extracellular space]

2725. export_MNXM962_13
   MNXM962 [cytosol_13] => MNXM962 [extracellular space]

2726. MNXR104805_c9
   2 H+ [extracellular space] + MNXM5 [cytosol_9] + MNXM10 [cytosol_9] => 2 MNXM1 [cytosol_9] + MNXM738702 [cytosol_9] + MNXM8 [cytosol_9]
   Genes: HLX52_04360 or HLX52_04355 or (HLX52_04385 and HLX52_04380 and HLX52_04375 and HLX52_04365 and HLX52_04370 and HLX52_04345) or HLX52_04350

2727. MNXR101950_c9
   NH3 [extracellular space] => MNXM729302 [cytosol_9]
   Genes: HLX52_05985 or HLX52_09530

2728. MNXR101950_c9_r
   MNXM729302 [cytosol_9] => NH3 [extracellular space]
   Genes: HLX52_00855

2729. MNXR101993_c9
   H+ [extracellular space] + MNXM732398 [extracellular space] => MNXM1 [cytosol_9] + MNXM732398 [cytosol_9]

2730. MNXR102090_c9
   O2 [extracellular space] => MNXM735438 [cytosol_9]
   Genes: HLX52_04015

2731. MNXR96810_c9
   CO2 [extracellular space] => MNXM13 [cytosol_9]
   Genes: HLX52_10760

2732. MNXR98641_c9
   H2O [extracellular space] => H2O [cytosol_9]
   Genes: HLX52_08680

2733. MNXR100177_c9
   H2O [cytosol_9] + MNXM1137670 [cytosol_9] + MNXM232 [extracellular space] => MNXM1 [cytosol_9] + MNXM341 [cytosol_9] + MNXM191 [extracellular space]
   Genes: (HLX52_06440 and HLX52_11105) or HLX52_07805 or HLX52_07580 or HLX52_11690 or HLX52_07805 or HLX52_10270

2734. MNXR100951_c9
   H+ [extracellular space] + K+ [extracellular space] => MNXM1 [cytosol_9] + MNXM95 [cytosol_9]
   Genes: HLX52_02855 and HLX52_00680

2735. MNXR101681_c9
   H+ [extracellular space] + Mn2+ [extracellular space] => MNXM1 [cytosol_9] + MNXM2255 [cytosol_9]
   Genes: HLX52_00265 and HLX52_04725 and HLX52_00460

2736. MNXR98641_c9_r
   H2O [cytosol_9] => H2O [extracellular space]
   Genes: HLX52_03500

2737. export_MNXM1214_9
   MNXM1214 [cytosol_9] => MNXM1214 [extracellular space]

2738. export_MNXM159_9
   MNXM159 [cytosol_9] => MNXM159 [extracellular space]

2739. export_MNXM1997_9
   MNXM1997 [cytosol_9] => MNXM1997 [extracellular space]

2740. export_MNXM26_9
   MNXM26 [cytosol_9] => MNXM26 [extracellular space]

2741. export_MNXM39_9
   MNXM39 [cytosol_9] => Formate [extracellular space]

2742. export_MNXM652_9
   MNXM652 [cytosol_9] => MNXM652 [extracellular space]

2743. export_MNXM75_9
   MNXM75 [cytosol_9] => MNXM75 [extracellular space]

2744. MNXR101950_c1
   NH3 [extracellular space] => MNXM729302 [cytosol_1]
   Genes: HLX43_01045

2745. MNXR101950_c1_r
   MNXM729302 [cytosol_1] => NH3 [extracellular space]
   Genes: HLX43_00250

2746. MNXR101993_c1
   H+ [extracellular space] + MNXM732398 [extracellular space] => MNXM1 [cytosol_1] + MNXM732398 [cytosol_1]

2747. MNXR102090_c1
   O2 [extracellular space] => MNXM735438 [cytosol_1]
   Genes: HLX43_06270

2748. MNXR96810_c1
   CO2 [extracellular space] => MNXM13 [cytosol_1]
   Genes: HLX43_07925

2749. MNXR96810_c1_r
   MNXM13 [cytosol_1] => CO2 [extracellular space]
   Genes: HLX43_09775 and HLX43_07510

2750. MNXR98641_c1
   H2O [extracellular space] => H2O [cytosol_1]
   Genes: HLX43_07285 and HLX43_11475 and HLX43_14510

2751. MNXR101681_c1
   H+ [extracellular space] + Mn2+ [extracellular space] => MNXM1 [cytosol_1] + MNXM2255 [cytosol_1]
   Genes: HLX43_06270

2752. MNXR100950_c1
   K+ [extracellular space] => MNXM95 [cytosol_1]
   Genes: HLX43_03280

2753. MNXR98641_c1_r
   H2O [cytosol_1] => H2O [extracellular space]
   Genes: HLX43_08795

2754. export_MNXM117_1
   MNXM117 [cytosol_1] => MNXM117 [extracellular space]

2755. export_MNXM1212_1
   MNXM1212 [cytosol_1] => MNXM1212 [extracellular space]

2756. MNXR162794_e6_r
   MNXM1212 [extracellular space] => MNXM1212 [cytosol_6]
   Genes: HLX48_RS07725

2757. MNXR162794_e11_r
   MNXM1212 [extracellular space] => MNXM1212 [cytosol_11]

2758. export_MNXM1214_1
   MNXM1214 [cytosol_1] => MNXM1214 [extracellular space]

2759. export_MNXM168_1
   MNXM168 [cytosol_1] => MNXM168 [extracellular space]

2760. export_MNXM26_1
   MNXM26 [cytosol_1] => MNXM26 [extracellular space]

2761. export_MNXM593_1
   MNXM593 [cytosol_1] => MNXM593 [extracellular space]

2762. export_MNXM75_1
   MNXM75 [cytosol_1] => MNXM75 [extracellular space]

2763. MNXR101950_c2
   NH3 [extracellular space] => MNXM729302 [cytosol_2]
   Genes: (HLX44_RS14730 and HLX44_RS13010) or HLX44_RS00515 or HLX44_RS00480

2764. MNXR101950_c2_r
   MNXM729302 [cytosol_2] => NH3 [extracellular space]
   Genes: HLX44_RS13895

2765. MNXR101993_c2
   H+ [extracellular space] + MNXM732398 [extracellular space] => MNXM1 [cytosol_2] + MNXM732398 [cytosol_2]
   Genes: HLX44_RS00695 or HLX44_RS00690

2766. MNXR137933_c2
   3 H+ [extracellular space] + MNXM732398 [cytosol_2] + MNXM11247 [cytosol_2] => H2O [cytosol_2] + MNXM107 [cytosol_2] + MNXM11246 [cytosol_2]
   Genes: HLX44_RS00620 and HLX44_RS01675

2767. MNXR102874_c2
   3 Na+ [extracellular space] + Phosphate [extracellular space] => MNXM9 [cytosol_2] + 3 MNXM27 [cytosol_2]
   Genes: HLX44_RS08270

2768. MNXR102090_c2
   O2 [extracellular space] => MNXM735438 [cytosol_2]
   Genes: HLX44_RS18220

2769. export_MNXM735438_2
   MNXM735438 [cytosol_2] => O2 [extracellular space]

2770. MNXR96810_c2
   CO2 [extracellular space] => MNXM13 [cytosol_2]
   Genes: HLX44_RS16330

2771. MNXR96810_c2_r
   MNXM13 [cytosol_2] => CO2 [extracellular space]
   Genes: HLX44_RS21040

2772. export_MNXM13_2
   MNXM13 [cytosol_2] => CO2 [extracellular space]

2773. MNXR98641_c2
   H2O [extracellular space] => H2O [cytosol_2]
   Genes: HLX44_RS01350

2774. MNXR101681_c2
   H+ [extracellular space] + Mn2+ [extracellular space] => MNXM1 [cytosol_2] + MNXM2255 [cytosol_2]
   Genes: HLX44_RS13615

2775. MNXR98641_c2_r
   H2O [cytosol_2] => H2O [extracellular space]
   Genes: HLX44_RS05170 and HLX44_RS15835

2776. export_MNXM3654_2
   MNXM3654 [cytosol_2] => MNXM3654 [extracellular space]

2777. export_MNXM75_2
   MNXM75 [cytosol_2] => MNXM75 [extracellular space]

2778. export_MNXM909_2
   MNXM909 [cytosol_2] => MNXM909 [extracellular space]

2779. export_MNXM962_2
   MNXM962 [cytosol_2] => MNXM962 [extracellular space]

2780. MNXR104805_c6
   2 H+ [extracellular space] + MNXM10 [cytosol_6] + MNXM5 [cytosol_6] => 2 MNXM1 [cytosol_6] + MNXM8 [cytosol_6] + MNXM738702 [cytosol_6]
   Genes: HLX48_RS04075

2781. MNXR101950_c6
   NH3 [extracellular space] => MNXM729302 [cytosol_6]
   Genes: HLX48_RS02320

2782. MNXR101950_c6_r
   MNXM729302 [cytosol_6] => NH3 [extracellular space]
   Genes: HLX48_RS05685

2783. MNXR101993_c6
   H+ [extracellular space] + MNXM732398 [extracellular space] => MNXM1 [cytosol_6] + MNXM732398 [cytosol_6]
   Genes: HLX48_RS03300 and HLX48_RS10415 and HLX48_RS09820

2784. MNXR102090_c6
   O2 [extracellular space] => MNXM735438 [cytosol_6]
   Genes: HLX48_RS03160

2785. MNXR96810_c6
   CO2 [extracellular space] => MNXM13 [cytosol_6]
   Genes: HLX48_RS04805

2786. MNXR98641_c6
   H2O [extracellular space] => H2O [cytosol_6]
   Genes: HLX48_RS07145

2787. MNXR100951_c6
   H+ [extracellular space] + K+ [extracellular space] => MNXM1 [cytosol_6] + MNXM95 [cytosol_6]
   Genes: (HLX48_RS07650 and HLX48_RS07655) or (HLX48_RS07375 and HLX48_RS07370) or HLX48_RS09085

2788. MNXR98641_c6_r
   H2O [cytosol_6] => H2O [extracellular space]
   Genes: HLX48_RS13170

2789. export_MNXM26_6
   MNXM26 [cytosol_6] => MNXM26 [extracellular space]

2790. export_MNXM4998_6
   MNXM4998 [cytosol_6] => MNXM4998 [extracellular space]

2791. export_MNXM962_6
   MNXM962 [cytosol_6] => MNXM962 [extracellular space]

2792. MNXR145764_e11
   MNXM1104545 [cytosol_11] + MNXM216 [cytosol_11] => H2O [extracellular space] + MNXM1 [cytosol_11] + MNXM8 [cytosol_11]

2793. MNXR102090_c11
   O2 [extracellular space] => MNXM735438 [cytosol_11]

2794. MNXR96810_c11
   CO2 [extracellular space] => MNXM13 [cytosol_11]

2795. MNXR96810_c11_r
   MNXM13 [cytosol_11] => CO2 [extracellular space]

2796. MNXR98641_c11
   H2O [extracellular space] => H2O [cytosol_11]

2797. MNXR98641_c11_r
   H2O [cytosol_11] => H2O [extracellular space]

2798. export_MNXM1769_11
   MNXM1769 [cytosol_11] => MNXM1769 [extracellular space]

2799. export_MNXM1997_11
   MNXM1997 [cytosol_11] => MNXM1997 [extracellular space]

2800. hydrogenase (ubiquinone-8: 2 protons) (periplasm)_c
   2 H+ [c 4] + H2 [c 4] + Ubiquinone-8 [c 4] => Ubiquinol-8 [c 4] + 2 H+ [extracellular space]
   Genes: HLX46_RS13135

2801. Methane Transport_c
   Methane [extracellular space] => Methane [c 4]
   Genes: HLX46_RS05450

2802. Methane Transport_c
   Methane [c 4] => Methane [extracellular space]
   Genes: HLX46_RS10320

2803. MNXR153184_c14
   Methane [extracellular space] => MNXM739586 [cytosol_14]
   Genes: HLV39_RS01045

2804. MNXR153184_c14_r
   MNXM739586 [cytosol_14] => Methane [extracellular space]
   Genes: HLV39_RS06125

2805. MNXR153184_c7
   Methane [extracellular space] => MNXM739586 [cytosol_7]
   Genes: HLX49_RS02160 or HLX49_RS10150

2806. MNXR153184_c7_r
   MNXM739586 [cytosol_7] => Methane [extracellular space]
   Genes: HLX49_RS06440

2807. MNXR153184_c3
   Methane [extracellular space] => MNXM739586 [cytosol_3]
   Genes: HLX45_01740 and HLX45_05915 and HLX45_01745 and HLX45_05910

2808. MNXR153184_c3_r
   MNXM739586 [cytosol_3] => Methane [extracellular space]
   Genes: HLX45_02430

2809. MNXR153184_c10
   Methane [extracellular space] => MNXM739586 [cytosol_10]
   Genes: HLX51_02335

2810. MNXR153184_c10_r
   MNXM739586 [cytosol_10] => Methane [extracellular space]
   Genes: HLX51_13970

2811. MNXR153184_c8
   Methane [extracellular space] => MNXM739586 [cytosol_8]
   Genes: HLX50_10805 or (HLX50_06755 and HLX50_10805)

2812. MNXR153184_c8_r
   MNXM739586 [cytosol_8] => Methane [extracellular space]
   Genes: HLX50_20050

2813. MNXR153184_c12
   Methane [extracellular space] => MNXM739586 [cytosol_12]
   Genes: HLV32_RS11160 or HLV32_RS11400

2814. MNXR153184_c12_r
   MNXM739586 [cytosol_12] => Methane [extracellular space]
   Genes: HLV32_RS07035 and HLV32_RS07040

2815. MNXR153184_c5
   Methane [extracellular space] => MNXM739586 [cytosol_5]
   Genes: HLX47_RS11655 or HLX47_RS11655

2816. MNXR153184_c5_r
   MNXM739586 [cytosol_5] => Methane [extracellular space]
   Genes: HLX47_RS05705

2817. MNXR153184_c13
   Methane [extracellular space] => MNXM739586 [cytosol_13]
   Genes: HLV40_RS05645 or HLV40_RS10655 or HLV40_RS12845 or HLV40_RS09905 or HLV40_RS10655

2818. MNXR153184_c13_r
   MNXM739586 [cytosol_13] => Methane [extracellular space]
   Genes: HLV40_RS11835

2819. MNXR153184_c9
   Methane [extracellular space] => MNXM739586 [cytosol_9]
   Genes: HLX52_14015

2820. MNXR153184_c9_r
   MNXM739586 [cytosol_9] => Methane [extracellular space]
   Genes: HLX52_12750

2821. MNXR153184_c1
   Methane [extracellular space] => MNXM739586 [cytosol_1]
   Genes: HLX43_06580 and HLX43_06610

2822. MNXR153184_c1_r
   MNXM739586 [cytosol_1] => Methane [extracellular space]
   Genes: HLX43_05550 and HLX43_10350

2823. MNXR153184_c2
   Methane [extracellular space] => MNXM739586 [cytosol_2]
   Genes: HLX44_RS21550

2824. MNXR153184_c2_r
   MNXM739586 [cytosol_2] => Methane [extracellular space]
   Genes: HLX44_RS14845

2825. MNXR153184_c6
   Methane [extracellular space] => MNXM739586 [cytosol_6]
   Genes: HLX48_RS12540 and HLX48_RS12545

2826. MNXR153184_c6_r
   MNXM739586 [cytosol_6] => Methane [extracellular space]
   Genes: HLX48_RS06915 and HLX48_RS06815

2827. MNXR153184_c11
   Methane [extracellular space] => MNXM739586 [cytosol_11]

2828. MNXR153184_c11_r
   MNXM739586 [cytosol_11] => Methane [extracellular space]

2829. hydrogen transport via diffusion (extracellular to periplasm)_c
   H2 [c 4] => H2 [extracellular space]
   Genes: HLX46_RS00240

2830. hydrogen transport via diffusion (extracellular to periplasm)_c
   H2 [extracellular space] => H2 [c 4]
   Genes: HLX46_RS14025 and HLX46_RS12890

2831. MNXM1108018 transport by diffusion
   H2 [c 4] => H2 [extracellular space]

2832. MNXR100495_c14_r
   H2 [extracellular space] => MNXM1108018 [cytosol_14]
   Genes: HLV39_RS08610

2833. MNXR100495_c14
   MNXM1108018 [cytosol_14] => H2 [extracellular space]
   Genes: HLV39_RS14175

2834. MNXR100495_c7_r
   H2 [extracellular space] => MNXM1108018 [cytosol_7]
   Genes: HLX49_RS09745 and HLX49_RS11760

2835. MNXR100495_c7
   MNXM1108018 [cytosol_7] => H2 [extracellular space]
   Genes: HLX49_RS06825

2836. MNXR100495_c3_r
   H2 [extracellular space] => MNXM1108018 [cytosol_3]
   Genes: HLX45_02450

2837. MNXR100495_c3
   MNXM1108018 [cytosol_3] => H2 [extracellular space]
   Genes: HLX45_05865 and HLX45_12110

2838. MNXR100495_c10_r
   H2 [extracellular space] => MNXM1108018 [cytosol_10]
   Genes: HLX51_00250

2839. MNXR100495_c10
   MNXM1108018 [cytosol_10] => H2 [extracellular space]
   Genes: HLX51_12270

2840. MNXR100495_c8_r
   H2 [extracellular space] => MNXM1108018 [cytosol_8]
   Genes: HLX50_12035

2841. MNXR100495_c8
   MNXM1108018 [cytosol_8] => H2 [extracellular space]
   Genes: HLX50_02030 and HLX50_20020 and HLX50_19315

2842. MNXR100495_c12_r
   H2 [extracellular space] => MNXM1108018 [cytosol_12]
   Genes: HLV32_RS11155

2843. MNXR100495_c12
   MNXM1108018 [cytosol_12] => H2 [extracellular space]
   Genes: HLV32_RS00190 or HLV32_RS07545 or HLV32_RS00360 or HLV32_RS07545

2844. MNXR100495_c5_r
   H2 [extracellular space] => MNXM1108018 [cytosol_5]
   Genes: HLX47_RS10960

2845. MNXR100495_c5
   MNXM1108018 [cytosol_5] => H2 [extracellular space]
   Genes: HLX47_RS03225

2846. MNXR100495_c13_r
   H2 [extracellular space] => MNXM1108018 [cytosol_13]
   Genes: HLV40_RS07465 and HLV40_RS03880 and HLV40_RS12370

2847. MNXR100495_c13
   MNXM1108018 [cytosol_13] => H2 [extracellular space]
   Genes: HLV40_RS00690

2848. MNXR100495_c9_r
   H2 [extracellular space] => MNXM1108018 [cytosol_9]
   Genes: HLX52_08680

2849. MNXR100495_c9
   MNXM1108018 [cytosol_9] => H2 [extracellular space]
   Genes: HLX52_07760 or HLX52_07760

2850. MNXR100495_c1_r
   H2 [extracellular space] => MNXM1108018 [cytosol_1]
   Genes: HLX43_14645 or (HLX43_03595 and HLX43_09050 and HLX43_07575)

2851. MNXR100495_c1
   MNXM1108018 [cytosol_1] => H2 [extracellular space]
   Genes: HLX43_05200 and HLX43_05205

2852. MNXR100495_c2_r
   H2 [extracellular space] => MNXM1108018 [cytosol_2]
   Genes: HLX44_RS07275

2853. MNXR100495_c2
   MNXM1108018 [cytosol_2] => H2 [extracellular space]
   Genes: HLX44_RS19035 or HLX44_RS06845 or HLX44_RS16675

2854. MNXR100495_c6_r
   H2 [extracellular space] => MNXM1108018 [cytosol_6]
   Genes: HLX48_RS03720

2855. MNXR100495_c6
   MNXM1108018 [cytosol_6] => H2 [extracellular space]
   Genes: HLX48_RS06910

2856. MNXR100495_c11_r
   H2 [extracellular space] => MNXM1108018 [cytosol_11]

2857. MNXR100495_c11
   MNXM1108018 [cytosol_11] => H2 [extracellular space]

2858. export_MNXM1108018_5
   MNXM1108018 [cytosol_5] => H2 [extracellular space]

2859. transport of (r)-3-hydroxybutanoate [extraorganism-cytosol](passive)_c
   (R)-3-Hydroxybutanoate [extracellular space] => (R)-3-Hydroxybutanoate [c 4]
   Genes: (HLX46_RS03290 and HLX46_RS03295) or (HLX46_RS13160 and HLX46_RS13155) or HLX46_RS01120

2860. transport of (r)-3-hydroxybutanoate [extraorganism-cytosol](passive)_c
   (R)-3-Hydroxybutanoate [c 4] => (R)-3-Hydroxybutanoate [extracellular space]
   Genes: HLX46_RS08975

2861. MNXR131363_c10
   (R)-3-Hydroxybutanoate [extracellular space] => MNXM1104965 [cytosol_10]
   Genes: HLX51_11060

2862. MNXR131363_c10_r
   MNXM1104965 [cytosol_10] => (R)-3-Hydroxybutanoate [extracellular space]
   Genes: HLX51_11485

2863. MNXR131363_c9
   (R)-3-Hydroxybutanoate [extracellular space] => MNXM1104965 [cytosol_9]
   Genes: HLX52_05570

2864. MNXR131363_c9_r
   MNXM1104965 [cytosol_9] => (R)-3-Hydroxybutanoate [extracellular space]
   Genes: HLX52_12750

2865. MNXR131363_c1
   (R)-3-Hydroxybutanoate [extracellular space] => MNXM1104965 [cytosol_1]
   Genes: HLX43_13025

2866. MNXR131363_c1_r
   MNXM1104965 [cytosol_1] => (R)-3-Hydroxybutanoate [extracellular space]
   Genes: HLX43_03940

2867. cobalt (Co+2) transport via diffusion (extracellular to periplasm)_c
   Co2+ [c 4] => Co2+ [extracellular space]
   Genes: HLX46_RS07650

2868. cobalt (Co+2) transport via diffusion (extracellular to periplasm)_c
   Co2+ [extracellular space] => Co2+ [c 4]
   Genes: HLX46_RS13350

2869. MNXR96821_c3_r
   Co2+ [extracellular space] => MNXM90960 [cytosol_3]
   Genes: HLX45_02800

2870. MNXR96821_c3
   MNXM90960 [cytosol_3] => Co2+ [extracellular space]
   Genes: HLX45_10995

2871. MNXR96821_c8_r
   Co2+ [extracellular space] => MNXM90960 [cytosol_8]
   Genes: HLX50_22460

2872. MNXR96821_c8
   MNXM90960 [cytosol_8] => Co2+ [extracellular space]
   Genes: HLX50_01165 and HLX50_01155

2873. MNXR96821_c12_r
   Co2+ [extracellular space] => MNXM90960 [cytosol_12]
   Genes: HLV32_RS11615

2874. MNXR96821_c12
   MNXM90960 [cytosol_12] => Co2+ [extracellular space]
   Genes: HLV32_RS08315

2875. MNXR96821_c5_r
   Co2+ [extracellular space] => MNXM90960 [cytosol_5]
   Genes: HLX47_RS06490 and HLX47_RS10295

2876. MNXR96821_c5
   MNXM90960 [cytosol_5] => Co2+ [extracellular space]
   Genes: HLX47_RS00510

2877. MNXR96821_c13_r
   Co2+ [extracellular space] => MNXM90960 [cytosol_13]
   Genes: HLV40_RS01210 and HLV40_RS03490

2878. MNXR96821_c13
   MNXM90960 [cytosol_13] => Co2+ [extracellular space]
   Genes: HLV40_RS04010

2879. MNXR96821_c9_r
   Co2+ [extracellular space] => MNXM90960 [cytosol_9]
   Genes: HLX52_09345

2880. MNXR96821_c9
   MNXM90960 [cytosol_9] => Co2+ [extracellular space]
   Genes: HLX52_00010

2881. MNXR96821_c1_r
   Co2+ [extracellular space] => MNXM90960 [cytosol_1]
   Genes: HLX43_12155

2882. MNXR96821_c1
   MNXM90960 [cytosol_1] => Co2+ [extracellular space]
   Genes: HLX43_06225

2883. MNXR96821_c2_r
   Co2+ [extracellular space] => MNXM90960 [cytosol_2]
   Genes: HLX44_RS06400

2884. MNXR96821_c2
   MNXM90960 [cytosol_2] => Co2+ [extracellular space]
   Genes: HLX44_RS05960 and HLX44_RS02510

2885. MNXR96821_c6_r
   Co2+ [extracellular space] => MNXM90960 [cytosol_6]
   Genes: HLX48_RS03470

2886. MNXR96821_c6
   MNXM90960 [cytosol_6] => Co2+ [extracellular space]
   Genes: HLX48_RS12730

2887. Methanol diffusion_c
   Methanol [extracellular space] => Methanol [c 4]
   Genes: HLX46_RS13355

2888. Methanol diffusion_c
   Methanol [c 4] => Methanol [extracellular space]
   Genes: HLX46_RS06560 and HLX46_RS13815

2889. MNXR101464_c14
   Methanol [extracellular space] => MNXM729800 [cytosol_14]
   Genes: HLV39_RS06970

2890. MNXR101464_c14_r
   MNXM729800 [cytosol_14] => Methanol [extracellular space]
   Genes: HLV39_RS08140

2891. MNXR101464_c7
   Methanol [extracellular space] => MNXM729800 [cytosol_7]
   Genes: HLX49_RS05150

2892. MNXR101464_c7_r
   MNXM729800 [cytosol_7] => Methanol [extracellular space]
   Genes: HLX49_RS11755

2893. MNXR101464_c3
   Methanol [extracellular space] => MNXM729800 [cytosol_3]
   Genes: HLX45_09030

2894. MNXR101464_c3_r
   MNXM729800 [cytosol_3] => Methanol [extracellular space]
   Genes: HLX45_02810

2895. MNXR101464_c10
   Methanol [extracellular space] => MNXM729800 [cytosol_10]
   Genes: HLX51_00250

2896. MNXR101464_c10_r
   MNXM729800 [cytosol_10] => Methanol [extracellular space]
   Genes: (HLX51_11140 and HLX51_09070 and HLX51_14815) or (HLX51_03300 and HLX51_05375)

2897. MNXR101464_c8
   Methanol [extracellular space] => MNXM729800 [cytosol_8]
   Genes: HLX50_20050

2898. MNXR101464_c8_r
   MNXM729800 [cytosol_8] => Methanol [extracellular space]
   Genes: HLX50_19445

2899. MNXR101464_c12
   Methanol [extracellular space] => MNXM729800 [cytosol_12]
   Genes: HLV32_RS00820 and HLV32_RS11315

2900. MNXR101464_c12_r
   MNXM729800 [cytosol_12] => Methanol [extracellular space]

2901. MNXR101464_c5
   Methanol [extracellular space] => MNXM729800 [cytosol_5]
   Genes: HLX47_RS01525 and HLX47_RS05130

2902. MNXR101464_c5_r
   MNXM729800 [cytosol_5] => Methanol [extracellular space]
   Genes: HLX47_RS03225

2903. MNXR101464_c13
   Methanol [extracellular space] => MNXM729800 [cytosol_13]
   Genes: HLV40_RS05675

2904. MNXR101464_c13_r
   MNXM729800 [cytosol_13] => Methanol [extracellular space]
   Genes: HLV40_RS00675

2905. MNXR101464_c9
   Methanol [extracellular space] => MNXM729800 [cytosol_9]
   Genes: HLX52_11500

2906. MNXR101464_c9_r
   MNXM729800 [cytosol_9] => Methanol [extracellular space]
   Genes: HLX52_14000

2907. MNXR101464_c1
   Methanol [extracellular space] => MNXM729800 [cytosol_1]
   Genes: HLX43_09105

2908. MNXR101464_c1_r
   MNXM729800 [cytosol_1] => Methanol [extracellular space]
   Genes: HLX43_04825 or (HLX43_00370 and HLX43_06095 and HLX43_04825)

2909. MNXR101464_c2
   Methanol [extracellular space] => MNXM729800 [cytosol_2]
   Genes: HLX44_RS15130 or HLX44_RS15135

2910. MNXR101464_c2_r
   MNXM729800 [cytosol_2] => Methanol [extracellular space]
   Genes: HLX44_RS05330

2911. MNXR101464_c6
   Methanol [extracellular space] => MNXM729800 [cytosol_6]
   Genes: HLX48_RS02815

2912. MNXR101464_c6_r
   MNXM729800 [cytosol_6] => Methanol [extracellular space]
   Genes: HLX48_RS08300

2913. MNXR101464_c11
   Methanol [extracellular space] => MNXM729800 [cytosol_11]

2914. MNXR101464_c11_r
   MNXM729800 [cytosol_11] => Methanol [extracellular space]

2915. Nicotinate transport (Plasma membrane)_c
   Niacin [extracellular space] => Niacin [c 4]
   Genes: HLX46_RS03420

2916. Nicotinate transport (Plasma membrane)_c
   Niacin [c 4] => Niacin [extracellular space]

2917. MNXR101808_c14
   Niacin [extracellular space] => MNXM274 [cytosol_14]

2918. MNXR101808_c14_r
   MNXM274 [cytosol_14] => Niacin [extracellular space]

2919. MNXR101808_c7
   Niacin [extracellular space] => MNXM274 [cytosol_7]

2920. MNXR101808_c7_r
   MNXM274 [cytosol_7] => Niacin [extracellular space]

2921. MNXR101808_c3
   Niacin [extracellular space] => MNXM274 [cytosol_3]

2922. MNXR101808_c3_r
   MNXM274 [cytosol_3] => Niacin [extracellular space]

2923. MNXR101808_c10
   Niacin [extracellular space] => MNXM274 [cytosol_10]

2924. MNXR101808_c10_r
   MNXM274 [cytosol_10] => Niacin [extracellular space]

2925. MNXR101808_c8
   Niacin [extracellular space] => MNXM274 [cytosol_8]
   Genes: HLX50_20970

2926. MNXR101808_c8_r
   MNXM274 [cytosol_8] => Niacin [extracellular space]

2927. MNXR101808_c12
   Niacin [extracellular space] => MNXM274 [cytosol_12]
   Genes: (HLV32_RS10430 and HLV32_RS03365 and HLV32_RS11080) or HLV32_RS11080

2928. MNXR101808_c12_r
   MNXM274 [cytosol_12] => Niacin [extracellular space]

2929. MNXR101808_c5
   Niacin [extracellular space] => MNXM274 [cytosol_5]
   Genes: HLX47_RS09995

2930. MNXR101808_c5_r
   MNXM274 [cytosol_5] => Niacin [extracellular space]

2931. MNXR101808_c13
   Niacin [extracellular space] => MNXM274 [cytosol_13]
   Genes: HLV40_RS13660

2932. MNXR101808_c13_r
   MNXM274 [cytosol_13] => Niacin [extracellular space]

2933. MNXR101808_c9
   Niacin [extracellular space] => MNXM274 [cytosol_9]

2934. MNXR101808_c9_r
   MNXM274 [cytosol_9] => Niacin [extracellular space]

2935. MNXR101808_c1
   Niacin [extracellular space] => MNXM274 [cytosol_1]

2936. MNXR101808_c1_r
   MNXM274 [cytosol_1] => Niacin [extracellular space]

2937. MNXR101808_c2
   Niacin [extracellular space] => MNXM274 [cytosol_2]

2938. MNXR101808_c2_r
   MNXM274 [cytosol_2] => Niacin [extracellular space]

2939. MNXR101808_c6
   Niacin [extracellular space] => MNXM274 [cytosol_6]
   Genes: HLX48_RS02415

2940. MNXR101808_c6_r
   MNXM274 [cytosol_6] => Niacin [extracellular space]

2941. MNXR101808_c11
   Niacin [extracellular space] => MNXM274 [cytosol_11]

2942. MNXR101808_c11_r
   MNXM274 [cytosol_11] => Niacin [extracellular space]

2943. Pyridoxal transport_c
   Pyridoxal [extracellular space] => Pyridoxal [c 4]
   Genes: HLX46_RS00080

2944. Pyridoxal transport_c
   Pyridoxal [c 4] => Pyridoxal [extracellular space]

2945. MNXR103370_c14
   Pyridoxal [extracellular space] => MNXM311 [cytosol_14]
   Genes: HLV39_RS04185

2946. MNXR103370_c14_r
   MNXM311 [cytosol_14] => Pyridoxal [extracellular space]

2947. MNXR103370_c7
   Pyridoxal [extracellular space] => MNXM311 [cytosol_7]

2948. MNXR103370_c7_r
   MNXM311 [cytosol_7] => Pyridoxal [extracellular space]

2949. MNXR103370_c3
   Pyridoxal [extracellular space] => MNXM311 [cytosol_3]
   Genes: HLX45_15355

2950. MNXR103370_c3_r
   MNXM311 [cytosol_3] => Pyridoxal [extracellular space]

2951. MNXR103370_c10
   Pyridoxal [extracellular space] => MNXM311 [cytosol_10]

2952. MNXR103370_c10_r
   MNXM311 [cytosol_10] => Pyridoxal [extracellular space]

2953. MNXR103370_c8
   Pyridoxal [extracellular space] => MNXM311 [cytosol_8]

2954. MNXR103370_c8_r
   MNXM311 [cytosol_8] => Pyridoxal [extracellular space]

2955. MNXR103370_c12
   Pyridoxal [extracellular space] => MNXM311 [cytosol_12]
   Genes: HLV32_RS08970 or (HLV32_RS02325 and HLV32_RS11860)

2956. MNXR103370_c12_r
   MNXM311 [cytosol_12] => Pyridoxal [extracellular space]

2957. MNXR103370_c5
   Pyridoxal [extracellular space] => MNXM311 [cytosol_5]

2958. MNXR103370_c5_r
   MNXM311 [cytosol_5] => Pyridoxal [extracellular space]

2959. MNXR103370_c13
   Pyridoxal [extracellular space] => MNXM311 [cytosol_13]

2960. MNXR103370_c13_r
   MNXM311 [cytosol_13] => Pyridoxal [extracellular space]

2961. MNXR103370_c9
   Pyridoxal [extracellular space] => MNXM311 [cytosol_9]

2962. MNXR103370_c9_r
   MNXM311 [cytosol_9] => Pyridoxal [extracellular space]

2963. MNXR103370_c1
   Pyridoxal [extracellular space] => MNXM311 [cytosol_1]
   Genes: HLX43_06815

2964. MNXR103370_c1_r
   MNXM311 [cytosol_1] => Pyridoxal [extracellular space]

2965. MNXR103370_c2
   Pyridoxal [extracellular space] => MNXM311 [cytosol_2]

2966. MNXR103370_c2_r
   MNXM311 [cytosol_2] => Pyridoxal [extracellular space]

2967. MNXR103370_c6
   Pyridoxal [extracellular space] => MNXM311 [cytosol_6]

2968. MNXR103370_c6_r
   MNXM311 [cytosol_6] => Pyridoxal [extracellular space]

2969. MNXR103370_c11
   Pyridoxal [extracellular space] => MNXM311 [cytosol_11]

2970. MNXR103370_c11_r
   MNXM311 [cytosol_11] => Pyridoxal [extracellular space]

2971. export_MNXM311_5
   MNXM311 [cytosol_5] => Pyridoxal [extracellular space]

2972. MNXR127034_c3
   MNXM40496 [extracellular space] + H2O [cytosol_3] + MNXM3 [cytosol_3] => MNXM1 [cytosol_3] + MNXM40333 [cytosol_3] + MNXM9 [cytosol_3] + MNXM40496 [cytosol_3]
   Genes: HLX45_15325 and HLX45_03095

2973. MNXR152879_c3
   MNXM1104551 [extracellular space] + H2O [cytosol_3] + MNXM3 [cytosol_3] => MNXM1 [cytosol_3] + MNXM40333 [cytosol_3] + MNXM9 [cytosol_3] + MNXM1104551 [cytosol_3]

2974. MNXR190642_c3
   Ala-Ala [extracellular space] + H2O [cytosol_3] + MNXM3 [cytosol_3] => MNXM1 [cytosol_3] + MNXM40333 [cytosol_3] + MNXM9 [cytosol_3] + MNXM1104679 [cytosol_3]

2975. MNXR101741_c8
   methanesulfonate [extracellular space] + H2O [cytosol_8] + MNXM3 [cytosol_8] => MNXM1 [cytosol_8] + MNXM9 [cytosol_8] + MNXM40333 [cytosol_8] + MNXM1485 [cytosol_8]
   Genes: HLX50_19380 and HLX50_00765 and HLX50_20015

2976. MNXR97473_c8
   MNXM40495 [extracellular space] + H2O [cytosol_8] + MNXM3 [cytosol_8] => MNXM1 [cytosol_8] + MNXM9 [cytosol_8] + MNXM40333 [cytosol_8] + MNXM40495 [cytosol_8]
   Genes: HLX50_11260 or (HLX50_17800 and HLX50_08530)

2977. MNXR97470_c8
   MNXM8868 [extracellular space] + H2O [cytosol_8] + MNXM3 [cytosol_8] => MNXM1 [cytosol_8] + MNXM9 [cytosol_8] + MNXM40333 [cytosol_8] + MNXM8868 [cytosol_8]
   Genes: HLX50_09175

2978. MNXR97479_c8
   MNXM8664 [extracellular space] + H2O [cytosol_8] + MNXM3 [cytosol_8] => MNXM1 [cytosol_8] + MNXM9 [cytosol_8] + MNXM40333 [cytosol_8] + MNXM8664 [cytosol_8]
   Genes: HLX50_20050

2979. MNXR127034_c8
   MNXM40496 [extracellular space] + H2O [cytosol_8] + MNXM3 [cytosol_8] => MNXM1 [cytosol_8] + MNXM9 [cytosol_8] + MNXM40333 [cytosol_8] + MNXM40496 [cytosol_8]
   Genes: HLX50_20295 and HLX50_03455 and HLX50_03260 and HLX50_14990 and HLX50_02060 and HLX50_05150 and HLX50_05145

2980. MNXR152879_c8
   MNXM1104551 [extracellular space] + H2O [cytosol_8] + MNXM3 [cytosol_8] => MNXM1 [cytosol_8] + MNXM9 [cytosol_8] + MNXM40333 [cytosol_8] + MNXM1104551 [cytosol_8]

2981. export_MNXM39_5
   MNXM39 [cytosol_5] => Formate [extracellular space]

2982. export_MNXM731835_13
   MNXM731835 [cytosol_13] => L-Lactate [extracellular space]

2983. MNXR190642_c2
   Ala-Ala [extracellular space] + H2O [cytosol_2] + MNXM3 [cytosol_2] => MNXM1 [cytosol_2] + MNXM9 [cytosol_2] + MNXM1104679 [cytosol_2] + MNXM40333 [cytosol_2]

2984. MNXR190642_c6
   Ala-Ala [extracellular space] + H2O [cytosol_6] + MNXM3 [cytosol_6] => MNXM1 [cytosol_6] + MNXM40333 [cytosol_6] + MNXM9 [cytosol_6] + MNXM1104679 [cytosol_6]